# Phenylalanine metabolism - Enterobacter roggenkampii 35734
KEGG pathway ecls00360
Organism: Enterobacter roggenkampii 35734 (Prokaryotes > Bacteria > Enterobacteria > Enterobacter)
Projected from a reference pathway through KEGG orthologs, so not all of it need apply to this organism.
Only part of this genome's gene assignments is listed here.
Class: Metabolism > Amino acid metabolism

Reactions
* Phenylacetyl-CoA => 2-(1,2-Epoxy-1,2-dihydrophenyl)acetyl-CoA. Phenylacetyl-CoA + Oxygen + NADPH + H+ <=> 2-(1,2-Epoxy-1,2-dihydrophenyl)acetyl-CoA + H2O + NADP+ (R09838, EC 1.14.13.149). Catalysed by ring-1,2-phenylacetyl-CoA epoxidase subunit PaaA: paaA (LI67_015490); ring-1,2-phenylacetyl-CoA epoxidase subunit PaaB: paaB (LI67_015485).
* 2-(1,2-Epoxy-1,2-dihydrophenyl)acetyl-CoA <=> 2-Oxepin-2(3H)-ylideneacetyl-CoA (R09837, EC 5.3.3.18). Catalysed by 2-(1,2-epoxy-1,2-dihydrophenyl)acetyl-CoA isomerase: LI67_015460.
* 2-Oxepin-2(3H)-ylideneacetyl-CoA => 3-Oxo-5,6-dehydrosuberyl-CoA semialdehyde. 2-Oxepin-2(3H)-ylideneacetyl-CoA + H2O <=> 3-Oxo-5,6-dehydrosuberyl-CoA semialdehyde (R09836, EC 3.3.2.12). Catalysed by oxepin-CoA hydrolase / 3-oxo-5,6-dehydrosuberyl-CoA semialdehyde dehydrogenase: LI67_015495.
* 3-Oxo-5,6-dehydrosuberyl-CoA semialdehyde => 3-Oxo-5,6-dehydrosuberyl-CoA. 3-Oxo-5,6-dehydrosuberyl-CoA semialdehyde + NADP+ + H2O <=> 3-Oxo-5,6-dehydrosuberyl-CoA + NADPH + H+ (R09820, EC 1.2.1.91). Catalysed by oxepin-CoA hydrolase / 3-oxo-5,6-dehydrosuberyl-CoA semialdehyde dehydrogenase: LI67_015495.
* 3-Oxo-5,6-dehydrosuberyl-CoA => 5-Carboxy-2-pentenoyl-CoA. 3-Oxo-5,6-dehydrosuberyl-CoA + CoA <=> 5-Carboxy-2-pentenoyl-CoA + Acetyl-CoA (R09839, EC 2.3.1.223). Catalysed by 2-(1,2-epoxy-1,2-dihydrophenyl)acetyl-CoA isomerase: LI67_015460.
* 5-Carboxy-2-pentenoyl-CoA => (3S)-3-Hydroxyadipyl-CoA. 5-Carboxy-2-pentenoyl-CoA + H2O <=> (3S)-3-Hydroxyadipyl-CoA (R06942, EC 4.2.1.17). Catalysed by enoyl-CoA hydratase: LI67_015465.
* Phenylpyruvate <=> L-Phenylalanine. L-Phenylalanine + 2-Oxoglutarate <=> Phenylpyruvate + L-Glutamate (R00694, EC 2.6.1.1, 2.6.1.57). Catalysed by aspartate aminotransferase: LI67_008470; aromatic-amino-acid transaminase: LI67_002500.
* Phenethylamine <=> Phenylacetaldehyde. Phenethylamine + Oxygen + H2O <=> Phenylacetaldehyde + Ammonia + Hydrogen peroxide (R02613, EC 1.4.3.21). Catalysed by primary-amine oxidase: tynA (LI67_015505).
